# Monobactam biosynthesis - Paraburkholderia sp. PGU19
KEGG pathway papg00261
Organism: Paraburkholderia sp. PGU19 (Prokaryotes > Bacteria > Betaproteobacteria > Burkholderiales)
Genes are placed on KEGG's reference pathway by orthology. The organism may not use every step.
Only part of this genome's gene assignments is listed here.
Class: Metabolism > Biosynthesis of other secondary metabolites

Reactions
  L-Aspartate => 4-Phospho-L-aspartate. ATP + L-Aspartate <=> ADP + 4-Phospho-L-aspartate (R00480, EC 2.7.2.4). Catalysed by aspartate kinase: ask (PPGU19_014040).
  Sulfate => Adenylyl sulfate. ATP + Sulfate <=> Diphosphate + Adenylyl sulfate (R00529, EC 2.7.7.4). Catalysed by sulfate adenylyltransferase subunit 2: cysD-1 (PPGU19_024860).
  (2S,4S)-4-Hydroxy-2,3,4,5-tetrahydrodipicolinate => 2,3,4,5-Tetrahydrodipicolinate. 2,3,4,5-Tetrahydrodipicolinate + NAD+ + H2O <=> (2S,4S)-4-Hydroxy-2,3,4,5-tetrahydrodipicolinate + NADH + H+ (R04198, EC 1.17.1.8). Catalysed by 4-hydroxy-tetrahydrodipicolinate reductase: dapB (PPGU19_029630).
  (2S,4S)-4-Hydroxy-2,3,4,5-tetrahydrodipicolinate => 2,3,4,5-Tetrahydrodipicolinate. 2,3,4,5-Tetrahydrodipicolinate + NADP+ + H2O <=> (2S,4S)-4-Hydroxy-2,3,4,5-tetrahydrodipicolinate + NADPH + H+ (R04199, EC 1.17.1.8). Catalysed by 4-hydroxy-tetrahydrodipicolinate reductase: dapB.

Other genes on the map
  asd (PPGU19_056140): aspartate-semialdehyde dehydrogenase [K00133; EC 1.2.1.11]
